One subsystem of Oscillatoria-nigro-viridis (paromita98/RECONSTRUCTION-OF-GENOME-SCALE-METABOLIC-MODEL), a genome-scale metabolic model of an organism or community that the file does not name: 9 reactions and 6 genes.

1. L-lysine carboxy-lyase (cadaverine-forming), EC 4.1.1.18
   H+ + L-Lysine -> CO2 + Cadaverine  (cytosol)

2. 3-aminopropanal:NAD+ oxidoreductase, EC 1.2.1.3, 1.1.1.70
   2 H+ + NADH + beta-Alanine <-> H2O + NAD + 3-Aminopropanal  (cytosol)
   Genes: NC_019729_1_3263747_3262245 or NC_019729_1_6496397_6495135 or NC_019729_1_976207_977715

3. putrescine:2-oxoglutarate aminotransferase, EC 2.6.1.82
   2-Oxoglutarate + Putrescine -> L-Glutamate + 4-Aminobutanal  (cytosol)
   Genes: NC_019729_1_7350132_7349020

4. 5-Aminopentanoate:2-oxoglutarate aminotransferase, EC 2.6.1.48
   2-Oxoglutarate + 5-Aminopentanoate <-> L-Glutamate + 5-Oxopentanoate  (cytosol)
   Genes: NC_019729_1_7350231_7349026

5. glutarate-semialdehyde:NAD+ oxidoreductase, EC 1.2.1.20
   H2O + NAD + 5-Oxopentanoate <-> 2 H+ + NADH + Glutarate  (cytosol)
   Genes: NC_019729_1_153372_151996 or NC_019729_1_3263747_3262245 or NC_019729_1_976207_977715

6. 4-aminobutanal:NAD+ 1-oxidoreductase, EC 1.2.1.3, 1.1.1.70
   H2O + NAD + 4-Aminobutanal -> 2 H+ + NADH + GABA  (cytosol)
   Genes: NC_019729_1_3263747_3262245 or NC_019729_1_6496397_6495135 or NC_019729_1_976207_977715

7. rxn05118, EC 2.6.1.82
   4-Aminobutanal <-> H2O + 1-Pyrroline  (cytosol)
   Genes: NC_019729_1_7350132_7349020

8. 1-pyrroline dehydrogenase, EC 1.2.1.19, 1.5.1.35
   2 H2O + NAD + 1-Pyrroline -> 2 H+ + NADH + GABA  (cytosol)
   Genes: NC_019729_1_3263747_3262245

9. succinyl-CoA:3-hydroxy-3-methylglutarate CoA-transferase, EC 2.8.3.13
   Succinyl-CoA + Meglutol <-> Succinate + HMG-CoA  (cytosol)

Subsystem: L-lysine degradation X